Murein Recycling in an organism or community that the file does not name
Subsystem of Model Exported from COBRA Toolbox (ssbio/Treponema_pallidum_Nichols), a genome-scale metabolic model of an organism or community that the file does not name. It holds 8 reactions and 3 genes.
The model file names no subsystems; reactions are grouped by the subsystem or pathway that their identifiers have in BiGG, VMH, KEGG or MetaCyc, so a group may be only a fragment of its pathway.

reaction | equation | compartment | EC | gene rule | PMID
rxn08073_c0_f: N-Acetyl-D-glucosamine(anhydrous)N-Acetylmuramyl-tripeptide amidase | H2O + N-Acetyl-D-glucosamine(anhydrous)N-Acetylmuramyl-tripeptide => L-alanine-D-glutamate-meso-2,6-diaminoheptanedioate + N-Acetyl-D-glucosamine(anhydrous)N-Acetylmuramic acid | cytosol | - | TPANIC_RS01250 | -
rxn08073_c0_b: N-Acetyl-D-glucosamine(anhydrous)N-Acetylmuramyl-tripeptide amidase | L-alanine-D-glutamate-meso-2,6-diaminoheptanedioate + N-Acetyl-D-glucosamine(anhydrous)N-Acetylmuramic acid => H2O + N-Acetyl-D-glucosamine(anhydrous)N-Acetylmuramyl-tripeptide | cytosol | - | TPANIC_RS01250 | -
rxn08123_c0_b: anhydrous-N-Acetylmuramyl-tripeptide amidase | L-alanine-D-glutamate-meso-2,6-diaminoheptanedioate + 1,6-anhydrous-N-Acetylmuramate => H2O + 1,6-anhydrous-N-Acetylmuramyl-tripeptide | cytosol | - | TPANIC_RS01250 | -
rxn08123_c0_f: anhydrous-N-Acetylmuramyl-tripeptide amidase | H2O + 1,6-anhydrous-N-Acetylmuramyl-tripeptide => L-alanine-D-glutamate-meso-2,6-diaminoheptanedioate + 1,6-anhydrous-N-Acetylmuramate | cytosol | - | TPANIC_RS01250 | -
rxn08124_c0_b: anhydrous-N-Acetylmuramyl-tetrapeptide amidase | 1,6-anhydrous-N-Acetylmuramate + L-alanine-D-glutamate-meso-2,6-diaminoheptanedioate-D-alanine => H2O + 1,6-anhydrous-N-Acetylmuramyl-tetrapeptide | cytosol | - | TPANIC_RS01250 | -
rxn08124_c0_f: anhydrous-N-Acetylmuramyl-tetrapeptide amidase | H2O + 1,6-anhydrous-N-Acetylmuramyl-tetrapeptide => 1,6-anhydrous-N-Acetylmuramate + L-alanine-D-glutamate-meso-2,6-diaminoheptanedioate-D-alanine | cytosol | - | TPANIC_RS01250 | -
rxn08898_c0_f: murein D,D-endopeptidase (murein4px4px4p) (periplasm) | H2O + three disacharide linked murein units (tetrapeptide crosslinked tetrapeptide (A2pm->D-ala) & tetrapeptide corsslinked tetrapeptide (A2pm->D-ala)) (middle of chain) => three disacharide linked murein units (tetrapeptide crosslinked tetrapeptide (A2pm->D-ala), one uncrosslinked tetrapaptide) (middle of chain) | cytosol | - | TPANIC_RS03960 and TPANIC_RS01100 | -
rxn08898_c0_b: murein D,D-endopeptidase (murein4px4px4p) (periplasm) | three disacharide linked murein units (tetrapeptide crosslinked tetrapeptide (A2pm->D-ala), one uncrosslinked tetrapaptide) (middle of chain) => H2O + three disacharide linked murein units (tetrapeptide crosslinked tetrapeptide (A2pm->D-ala) & tetrapeptide corsslinked tetrapeptide (A2pm->D-ala)) (middle of chain) | cytosol | - | TPANIC_RS03960 and TPANIC_RS01100 | -

Genes: TPANIC_RS01250, TPANIC_RS03960, TPANIC_RS01100